553190.4 (emmamglass/PATHGENN): Glycolysis / Gluconeogenesis
Organism: Gardnerella vaginalis 409-05
15 reactions and 20 genes.
The model file names no subsystems; reactions are grouped by the subsystem or pathway that their identifiers have in BiGG, VMH, KEGG or MetaCyc, so a group may be only a fragment of its pathway.
Gene identifiers with a prefix, such as gva:HMPREF0424_0254, appear to be sequence matches in KEGG and can belong to other species.

reaction | equation | compartment | EC | gene rule | PMID
ALCOHOL-DEHYDROG-RXN | Ethanol + NAD ⇌ NADH + H+ + Acetaldehyde | cytosol | 1.1.1.1, 1.1.1.71 | gva:HMPREF0424_0254 | -
Phosphoglucomutase | Glucose-1-phosphate ⇌ D-glucose-6-phosphate | cytosol | 5.4.2.2, 5.4.2.5 | gva:HMPREF0424_0298 or sll:SLITO_v1c08020 | -
Glucose-6-Phosphate Isomerase | D-glucose-6-phosphate ⇌ beta-D-Glucose 6-phosphate | cytosol | 5.1.3.15, 5.3.1.9 | sniv:SFSGTM_15350 or gva:HMPREF0424_0343 | -
Glucose-6-Phosphate Isomerase | beta-D-Glucose 6-phosphate ⇌ D-fructose-6-phosphate | cytosol | 5.3.1.9 | sniv:SFSGTM_15350 or gva:HMPREF0424_0343 | -
2-Phospho-D-glycerate 2,3-phosphomutase | 3-Phosphoglycerate ⇌ 2-Phospho-D-glycerate | cytosol | 5.4.2.1, 5.4.2.11, 5.4.2.12 | mib:UY43_C0001G0586 or bths:CNY62_11350 or bcho:BcFMB_06125 or gvg:HMPREF0421_20538 | -
14-3-2-protein | 2-Phospho-D-glycerate ⇌ H2O + Phosphoenolpyruvate | cytosol | 4.2.1.11 | gva:HMPREF0424_0662 | -
ATP:pyruvate 2-O-phosphotransferase | ADP + Phosphoenolpyruvate + H+ ⇌ ATP + Pyruvate | cytosol | 2.7.1.40 | gva:HMPREF0424_0607 | -
pyruvate dehydrogenase E1 component alpha subunit | Pyruvate + TPP + H+ → CO2 + 2-Hydroxyethyl-ThPP | cytosol | 1.2.4.1, 2.2.1.6, 4.1.1.1 | gva:HMPREF0424_1043 | -
(S)-Lactate:NAD+ oxidoreductase | L-Lactate + NAD ⇌ NADH + Pyruvate + H+ | cytosol | 1.1.1.27 | gva:HMPREF0424_0663 | -
Alpha-D-Glucose-1-Phosphate Phosphohydrolase | H2O + Glucose-1-phosphate → Phosphate + ALPHA-D-GLUCOSE | cytosol | 3.1.3.10 | gvh:HMPREF9231_1023 | -
3-PGK | ATP + 3-Phosphoglycerate ⇌ 1,3-Bisphospho-D-glycerate + ADP | cytosol | 2.7.2.3 | gva:HMPREF0424_0908 or dsd:GD606_04755 | -
3-phosphoglyceraldehyde dehydrogenase | NAD + Phosphate + Glyceraldehyde3-phosphate ⇌ NADH + H+ + 1,3-Bisphospho-D-glycerate | cytosol | 1.2.1.12, 1.2.1.59 | gva:HMPREF0424_0471 | -
1,6-Diphosphofructose aldolase | 1,6-di-O-phosphonato-beta-D-fructofuranose ⇌ Glycerone-phosphate + Glyceraldehyde3-phosphate | cytosol | 4.1.2.13 | gva:HMPREF0424_0114 | -
Triosephosphate Isomerase | Glyceraldehyde3-phosphate ⇌ Glycerone-phosphate | cytosol | 5.3.1.1 | gva:HMPREF0424_0907 or tgy:X802_05030 | -
RXN-6182 | 6-O-phosphonato-alpha-D-glucopyranose ⇌ 6-O-phosphonato-beta-D-fructofuranose | cytosol | 5.3.1.9 | sniv:SFSGTM_15350 or gva:HMPREF0424_0343 | -

Genes: gva:HMPREF0424_0254, gva:HMPREF0424_0607, gva:HMPREF0424_0298, sll:SLITO_v1c08020, mib:UY43_C0001G0586, bths:CNY62_11350, bcho:BcFMB_06125, gvg:HMPREF0421_20538, gvh:HMPREF9231_1023, gva:HMPREF0424_0908, dsd:GD606_04755, gva:HMPREF0424_0907, tgy:X802_05030, gva:HMPREF0424_0471, gva:HMPREF0424_0114, sniv:SFSGTM_15350, gva:HMPREF0424_0343, gva:HMPREF0424_0662, gva:HMPREF0424_1043, gva:HMPREF0424_0663